Methane metabolism in Lactiplantibacillus plantarum
Subsystem of Lactobacillus plantarum strain FlyG10.1.5 (Tjmoutinho/Lactobacillus), a genome-scale metabolic model of Lactiplantibacillus plantarum. It holds 3 reactions and 5 genes.
The model file names no subsystems; reactions are grouped by the subsystem or pathway that their identifiers have in BiGG, VMH, KEGG or MetaCyc, so a group may be only a fragment of its pathway.

1. ATP:D-fructose-6-phosphate 1-phosphotransferase, EC 2.7.1.11
   ATP + D-fructose-6-phosphate <-> ADP + H+ + D-fructose-1,6-bisphosphate  (cytosol)
   Genes: 1590_._607_._peg_._2600 or (1590_._607_._peg_._1977 or 1590_._607_._peg_._483)

2. D-Fructose-1,6-bisphosphate 1-phosphohydrolase, EC 3.1.3.11
   H2O + D-fructose-1,6-bisphosphate -> Phosphate + D-fructose-6-phosphate  (cytosol)
   Genes: 1590_._607_._peg_._1899

3. D-fructose-1,6-bisphosphate D-glyceraldehyde-3-phosphate-lyase (glycerone-phosphate-forming), EC 4.1.2.13
   D-fructose-1,6-bisphosphate <-> Glycerone-phosphate + Glyceraldehyde3-phosphate  (cytosol)
   Genes: 1590_._607_._peg_._38

Genes: 1590_._607_._peg_._2600, 1590_._607_._peg_._1977, 1590_._607_._peg_._483, 1590_._607_._peg_._1899, 1590_._607_._peg_._38